Glycerophospholipid metabolism in an organism or community that the file does not name
Subsystem of model_r1 (LabFisUFV/lista-GEM), a genome-scale metabolic model of an organism or community that the file does not name. It holds 7 reactions and 5 genes.

reaction | equation | compartment | EC | gene rule | PMID
r_0491: glycerol-3-phosphate dehydrogenase (NAD) | dihydroxyacetone phosphate + H+ + NADH => glycerol 3-phosphate + NAD | cytoplasm | 1.1.1.8 | ODQ74980.1 or ODQ74980.1 | -
r_0273: choline kinase | ATP + choline => ADP + H+ + choline phosphate | cytoplasm | 2.7.1.32 | ODQ73061.1 | -
r_0274: choline phosphate cytididyltransferase | CTP + H+ + choline phosphate => diphosphate + CDP-choline | cytoplasm | 2.7.7.15 | ODQ70423.1 | -
r_0368: ethanolamine kinase | ATP + ethanolamine => ADP + H+ + O-phosphoethanolamine | cytoplasm | 2.7.1.32, 2.7.1.82 | ODQ73061.1 | -
r_0885: phosphoethanolamine cytidyltransferase | CTP + H+ + O-phosphoethanolamine => diphosphate + CDP-ethanolamine | cytoplasm | 2.7.7.14 | ODQ72816.1 | -
r_0490: glycerol-3-phosphate dehydrogenase (fad) | FAD + glycerol 3-phosphate => dihydroxyacetone phosphate + FADH2 | mitochondrion | 1.1.5.3 | ODQ72552.1 | -
r_0492: glycerol-3-phosphate dehydrogenase (NAD) | dihydroxyacetone phosphate + H+ + NADH => glycerol 3-phosphate + NAD | mitochondrion | 1.1.1.8 | ODQ74980.1 or ODQ74980.1 | -